Escherichia coli str. K-12 substr. MG1655 (macsbio/efmviz): Alanine and Aspartate Metabolism
Organism: Escherichia coli
13 reactions and 11 genes.

1. L-asparaginase, EC 3.5.1.1, 3.5.1.38, 3.5.5.4
   L-Asparagine → L-Aspartate  (periplasm)
   Genes: ansB [b2957]

2. Alanine racemase, EC 5.1.1.1
   L-Alanine → D-Alanine  (cytosol)
   Genes: alr [b4053] or dadX [b1190]

3. D-Amino acid dehydrogenase, EC 1.4.99.1
   D-Alanine → Pyruvate  (cytosol)
   Genes: dadA [b1189]

4. L-alanine transaminase, EC 2.6.1.2
   L-Glutamate + Pyruvate → 2-Oxoglutarate + L-Alanine  (cytosol)

5. L-alanine transaminase, EC 2.6.1.2
   2-Oxoglutarate + L-Alanine → L-Glutamate + Pyruvate  (cytosol)

6. Aspartate transaminase, EC 2.6.1.1
   L-Glutamate + Oxaloacetate → 2-Oxoglutarate + L-Aspartate  (cytosol)
   Genes: aspC [b0928]

7. Aspartate transaminase, EC 2.6.1.1
   2-Oxoglutarate + L-Aspartate → L-Glutamate + Oxaloacetate  (cytosol)
   Genes: aspC [b0928]

8. Asparagine synthase (glutamine-hydrolysing), EC 6.3.5.4
   L-Aspartate + L-Glutamine → L-Asparagine + L-Glutamate  (cytosol)
   Genes: asnB [b0674]

9. L-asparaginase, EC 3.5.1.1, 3.5.1.38, 3.5.5.4
   L-Asparagine → L-Aspartate  (cytosol)
   Genes: iaaA [b0828] or ansA [b1767]

10. Asparagine synthetase, EC 6.3.1.1, 6.3.5.4
   L-Aspartate → L-Asparagine  (cytosol)
   Genes: asnA [b3744]

11. L-aspartase, EC 4.3.1.1
   L-Aspartate → Fumarate  (cytosol)
   Genes: aspA [b4139]

12. Valine-pyruvate aminotransferase, EC 2.6.1.66
   3-Methyl-2-oxobutanoate + L-Alanine → Pyruvate + L-Valine  (cytosol)
   Genes: avtA [b3572]

13. Alanine racemase, EC 5.1.1.1
   D-Alanine → L-Alanine  (cytosol)
   Genes: alr [b4053] or dadX [b1190]